One carbon pool by folate in Bacteroides ovatus
Subsystem of 1912894.3 (emmamglass/ProbioticsAndWomensHealth), a genome-scale metabolic model of Bacteroides ovatus. It holds 17 reactions and 13 genes.
The model file names no subsystems; reactions are grouped by the subsystem or pathway that their identifiers have in BiGG, VMH, KEGG or MetaCyc, so a group may be only a fragment of its pathway.
The model names genes by KEGG entries, such as bxy:BXY_36950. These are probably homologs, not this organism's own genes.

reaction | equation | compartment | EC | gene rule | PMID
rxn24149_c: RXN-6321 | 5-Formyltetrahydrofolate + H+ → 5-10-Methenyltetrahydrofolate + H2O | cytosol | 2.1.2.10 | bxy:BXY_36950 | -
rxn35246_c: Methenyltetrahydrofolate Cyclohydrolase | H+ + 10-Formyltetrahydrofolate ⇌ H2O + 5-10-Methenyltetrahydrofolate | cytosol | 3.5.4.9 | boa:Bovatus_01685 | -
rxn32777_c: Methylenetetrahydrofolate Dehydrogenase (Nadp+) | NADPH + 5-10-Methenyltetrahydrofolate ⇌ NADP + 5-10-Methylenetetrahydrofolate | cytosol | 1.5.1.5 | boa:Bovatus_01685 | -
rxn35346_c: 5-Methyltetrahydrofolate:Nad+ Oxidoreductase | NADH + H+ + 5-10-Methylenetetrahydrofolate ⇌ NAD + 5-Methyltetrahydrofolate | cytosol | 1.5.1.20 | boa:Bovatus_03947 | -
rxn31870_c: 5,10-methylenetetrahydrofolate reductase (FADH)-(NADP) | NADPH + H+ + 5-10-Methylenetetrahydrofolate ⇌ NADP + 5-Methyltetrahydrofolate | cytosol | 1.5.1.20 | boa:Bovatus_03947 | -
rxn01654_c: 5-Formiminotetrahydrofolate ammonia-lyase (cyclizing) | 5-Formiminotetrahydrofolate + 2 H+ ⇌ NH3 + 5-10-Methenyltetrahydrofolate | cytosol | 4.3.1.4 | muc:MuYL_1012 | -
rxn35343_c: N2-Formyl-N1-(5-phospho-D-ribosyl)glycinamide formyltransferase | N-Formyl-GAR + 2 H+ + Tetrahydrofolate ⇌ H2O + 5-10-Methenyltetrahydrofolate + GAR | cytosol | 2.1.2.2 | boa:Bovatus_00935 or boa:Bovatus_03492 | -
rxn32228_c: 5-Formyltetrahydrofolate Cyclo-Ligase | ATP + 5-Formyltetrahydrofolate → ADP + Phosphate + 5-10-Methenyltetrahydrofolate | cytosol | 6.3.3.2 | lpil:LIP_0154 or boa:Bovatus_04525 | -
rxn02283_c: 5-Formyltetrahydrofolate:L-glutamate N-formiminotransferase | L-Glutamate + 5-Formyltetrahydrofolate → N-Formyl-L-glutamate + H+ + Tetrahydrofolate | cytosol | 2.1.2.5 | muc:MuYL_1012 or bxy:BXY_18190 | -
rxn30128_c: 10-Formyltetrahydrofolate:L-methionyl-tRNA N-formyltransferase | L-Methionyl-tRNA + 10-Formyltetrahydrofolate ⇌ N-Formylmethionyl-tRNA + H+ + Tetrahydrofolate | cytosol | 2.1.2.9 | exm:U719_10860 or boa:Bovatus_04089 | -
rxn31923_c: Formate--Tetrahydrofolate Ligase | ATP + Formate + Tetrahydrofolate ⇌ ADP + Phosphate + 10-Formyltetrahydrofolate | cytosol | 6.3.4.3 | boa:Bovatus_00909 | -
rxn12649_c: 5,6,7,8-Tetrahydrofolate:Nadp+ Oxidoreductase | Folate + 2 NADPH + 2 H+ ⇌ 2 NADP + Tetrahydrofolate | cytosol | 1.5.1.3 | boa:Bovatus_02077 | -
rxn30104_c: 5,6,7,8-tetrahydrofolate:NADP+ oxidoreductase | NADP + Tetrahydrofolate ⇌ NADPH + H+ + Dihydrofolate | cytosol | 1.5.1.3 | boa:Bovatus_02077 | -
rxn01601_c: Dihydrofolate:NAD+ oxidoreductase | NAD + Dihydrofolate ⇌ NADH + H+ + Folate | cytosol | 1.5.1.3 | boa:Bovatus_02077 | -
rxn14120_c: 5,6,7,8-Tetrahydrofolate:NAD+ oxidoreductase | 2 NAD + Tetrahydrofolate ⇌ 2 NADH + 2 H+ + Folate | cytosol | 1.5.1.3 | boa:Bovatus_02077 | -
rxn01602_c: Dihydrofolate:NADP+ oxidoreductase | NADP + Dihydrofolate ⇌ NADPH + H+ + Folate | cytosol | 1.5.1.3 | boa:Bovatus_02077 | -
rxn32434_c: 5,6,7,8-Tetrahydrofolate:NAD+ oxidoreductase | NADH + H+ + Dihydrofolate ⇌ NAD + Tetrahydrofolate | cytosol | 1.5.1.3 | boa:Bovatus_02077 | -